Pathway: Aminoacyl-tRNA biosynthesis - Limnohabitans sp. YIMB22184
KEGG pathway liy00970
Organism: Limnohabitans sp. YIMB22184 (Prokaryotes > Bacteria > Betaproteobacteria > Limnohabitans)
Genes are placed on KEGG's reference pathway by orthology. The organism may not use every step.
Only part of this genome's gene assignments is listed here.
Class: Genetic Information Processing > Translation

Reactions
- L-Tyrosine => L-Tyrosyl-tRNA(Tyr). ATP + L-Tyrosine + tRNA(Tyr) <=> AMP + Diphosphate + L-Tyrosyl-tRNA(Tyr) (R02918, EC 6.1.1.1). Catalysed by tyrosyl-tRNA synthetase: tyrS (ACHEXL_11445).
- L-Asparaginyl-tRNA(Asn) => L-Aspartyl-tRNA(Asn). L-Asparaginyl-tRNA(Asn) + L-Glutamate + Orthophosphate + ADP <=> L-Aspartyl-tRNA(Asn) + L-Glutamine + ATP + H2O (R04212, EC 6.3.5.6). Catalysed by aspartyl-tRNA(Asn)/glutamyl-tRNA(Gln) amidotransferase subunit B: gatB (ACHEXL_12165).
- Glutaminyl-tRNA => L-Glutamyl-tRNA(Gln). Glutaminyl-tRNA + L-Glutamate + Orthophosphate + ADP <=> L-Glutamyl-tRNA(Gln) + L-Glutamine + ATP + H2O (R03905, EC 6.3.5.7). Catalysed by aspartyl-tRNA(Asn)/glutamyl-tRNA(Gln) amidotransferase subunit B: gatB.
- Glycine => Glycyl-tRNA(Gly). ATP + Glycine + tRNA(Gly) <=> AMP + Diphosphate + Glycyl-tRNA(Gly) (R03654, EC 6.1.1.14). Catalysed by glycyl-tRNA synthetase alpha chain: glyQ (ACHEXL_11740).
- L-Lysine => L-Lysyl-tRNA. ATP + L-Lysine + tRNA(Lys) <=> AMP + Diphosphate + L-Lysyl-tRNA (R03658, EC 6.1.1.6). Catalysed by lysyl-tRNA synthetase, class II: lysS (ACHEXL_09655).
- L-Glutamate => L-Glutamyl-tRNA(Glu). tRNA(Glu) + L-Glutamate + ATP <=> L-Glutamyl-tRNA(Glu) + Diphosphate + AMP (R05578, EC 6.1.1.17). Catalysed by glutamyl-tRNA synthetase: gltX (ACHEXL_03335).
